1127696.149 (emmamglass/ProbioticsAndWomensHealth): Valine, leucine and isoleucine degradation
Organism: Porphyromonas catoniae F0037
11 reactions and 7 genes.
The model file names no subsystems; reactions are grouped by the subsystem or pathway that their identifiers have in BiGG, VMH, KEGG or MetaCyc, so a group may be only a fragment of its pathway.
The model names genes by KEGG entries, such as pgi:PG_1656. These are probably homologs, not this organism's own genes.

1. (R)-Methylmalonyl-Coa Coa-Carbonylmutase (rxn20202_c), EC 5.4.99.2
   L-methylmalonyl-CoA <-> Succinyl-CoA  (cytosol)
   Genes: pgi:PG_1656 or pgn:PGN_0456

2. Propionyl-Coa Carboxylase (rxn20619_c), EC 6.4.1.3
   Propionyl-CoA + H2CO3 + ATP -> D-methylmalonyl-CoA + ADP + Phosphate + H+  (cytosol)
   Genes: ddf:DEFDS_1228

3. Methylmalonyl-Coa Epimerase (rxn01996_c), EC 5.1.99.1
   L-methylmalonyl-CoA <-> D-methylmalonyl-CoA  (cytosol)
   Genes: pcre:NCTC12858_00691

4. Valine Transaminase (rxn38055_c), EC 2.6.1.42, 2.6.1.6
   L-Valine + 2-Oxoglutarate <-> 3-Methyl-2-oxobutanoate + L-Glutamate  (cytosol)
   Genes: bvu:BVU_0269

5. Isoleucine Transaminase (rxn38053_c), EC 2.6.1.42
   L-Isoleucine + 2-Oxoglutarate <-> 3MOP + L-Glutamate  (cytosol)
   Genes: bvu:BVU_0269

6. BRANCHED-CHAINAMINOTRANSFERLEU-RXN (rxn38054_c), EC 2.6.1.42, 2.6.1.6, 2.6.1.67
   L-Leucine + 2-Oxoglutarate <-> 4MOP + L-Glutamate  (cytosol)
   Genes: bvu:BVU_0269

7. 3-methyl-2-oxobutanoate dehydrogenase, 4-Methyl-2-oxopentanoate transforming (rxn35554_c), EC 1.2.4.4
   TPP + H+ + 4MOP <-> 3-Methyl-1-hydroxybutyl-TPP + CO2  (cytosol)
   Genes: sta:STHERM_c19760 or bcac:CGC64_10220

8. 3-methyl-2-oxobutanoate dehydrogenase, 3-Methyl-2-oxopentanoate transforming (rxn35553_c), EC 1.2.4.4
   TPP + H+ + 3MOP <-> 2-Methyl-1-hydroxybutyl-TPP + CO2  (cytosol)
   Genes: sta:STHERM_c19760 or bcac:CGC64_10220

9. 3-methyl-2-oxobutanoate dehydrogenase (rxn35549_c), EC 1.2.4.4
   TPP + H+ + 3-Methyl-2-oxobutanoate <-> CO2 + 2-Methyl-1-hydroxypropyl-TPP  (cytosol)
   Genes: sta:STHERM_c19760 or bcac:CGC64_10220

10. 3-methyl-2-oxobutanoate dehydrogenase, 2-Methyl-1-hydroxypropyl-ThPP transforming (rxn35551_c), EC 1.2.4.4
   2-Methyl-1-hydroxypropyl-TPP + Lipoamide <-> TPP + S-(2-Methylpropionyl)-dihydrolipoamide  (cytosol)
   Genes: sta:STHERM_c19760 or bcac:CGC64_10220

11. (S)-3-Hydroxy-3-Methylglutaryl-Coa Hydro-Lyase (Trans-3-Methylglutaconyl-Coa-Forming) (rxn01504_c), EC 4.2.1.18
   HMG-CoA <-> 3-Methylglutaconyl-CoA + H2O  (cytosol)